# Phosphotransferase system (PTS) - Klebsiella sp. MPUS7
KEGG pathway klp02060
Organism: Klebsiella sp. MPUS7 (Prokaryotes > Bacteria > Enterobacteria > Klebsiella)
Derived from the reference map by orthology, which does not show that the pathway is active here.
Only part of this genome's gene assignments is listed here.
Class: Environmental Information Processing > Membrane transport

## Interactions and regulation (reference wiring, genes placed by orthology)
- ptsI activates ptsH by phosphorylation.
- ptsH activates the complex of GUC22_06965 [crr] + ptsG, nagE, the complex of malX + GUC22_06965 [crr], the complex of ascF + GUC22_06965 [crr], the complex of treB + GUC22_06965 [crr], the complex of murP + GUC22_06965 [crr], chbC group (chbC, GUC22_00235 [celB], GUC22_05545 [celB], GUC22_23270 [celB]), GUC22_25515 [sorF], the complex of srlE + srlB + srlA, the complex of gatB + gatA, GUC22_07370 [ulaA]/GUC22_26705 [ulaA] and GUC22_26740 [gfrC] by phosphorylation.
- The complex of GUC22_06965 [crr] + ptsG is linked to D-Glucose 6-phosphate (relation type not given).
- nagE is linked to N-Acetyl-D-glucosamine 6-phosphate (relation type not given).
- The complex of malX + GUC22_06965 [crr] is linked to Maltose 6'-phosphate/D-Glucose 6-phosphate (relation type not given).
- GUC22_26740 [gfrC] is linked to Fructoselysine 6-phosphate/Glucoselysine-6-phosphate (relation type not given).
- GUC22_25515 [sorF] is linked to Sorbose 1-phosphate (relation type not given).
- The complex of ascF + GUC22_06965 [crr] is linked to Arbutin 6-phosphate/Salicin 6-phosphate/6-Phospho-beta-D-glucosyl-(1,4)-D-glucose (relation type not given).
- The complex of murP + GUC22_06965 [crr] is linked to N-Acetylmuramic acid 6-phosphate (relation type not given).
- The complex of treB + GUC22_06965 [crr] is linked to alpha,alpha'-Trehalose 6-phosphate (relation type not given).
- The complex of gatB + gatA is linked to Galactitol 1-phosphate (relation type not given).
- The complex of srlE + srlB + srlA is linked to Sorbitol 6-phosphate (relation type not given).
- GUC22_07370 [ulaA]/GUC22_26705 [ulaA] is linked to L-Ascorbate 6-phosphate (relation type not given).
- chbC group is linked to N,N'-Diacetylchitobiose 6'-phosphate/6-Phospho-beta-D-glucosyl-(1,4)-D-glucose (relation type not given).
- D-Glucose is linked to the complex of GUC22_06965 [crr] + ptsG (relation type not given).
- fruK is linked to beta-D-Fructose 1,6-bisphosphate (relation type not given).
- N-Acetyl-D-glucosamine is linked to nagE (relation type not given).
- Maltose/D-Glucose is linked to the complex of malX + GUC22_06965 [crr] (relation type not given).
- Sorbose is linked to GUC22_25515 [sorF] (relation type not given).
- Fructoselysine/Glucoselysine is linked to GUC22_26740 [gfrC] (relation type not given).
- ptsP activates npr by phosphorylation.
- npr activates ptsN by phosphorylation.
- Arbutin/Salicin/Cellobiose is linked to the complex of ascF + GUC22_06965 [crr] (relation type not given).
- Nitrogen is linked to ptsN (relation type not given).
- alpha,alpha-Trehalose is linked to the complex of treB + GUC22_06965 [crr] (relation type not given).
- N-Acetylmuramate is linked to the complex of murP + GUC22_06965 [crr] (relation type not given).
- D-Sorbitol is linked to the complex of srlE + srlB + srlA (relation type not given).
- Galactitol is linked to the complex of gatB + gatA (relation type not given).
- Ascorbate is linked to GUC22_07370 [ulaA]/GUC22_26705 [ulaA] (relation type not given).
- Cellobiose/Chitobiose is linked to chbC group (relation type not given).

## Genes
- fruK (GUC22_07885): 1-phosphofructokinase [K00882; EC 2.7.1.56]
- ascF (GUC22_05650): beta-glucoside (arbutin/salicin/cellobiose) PTS system EIICB component [K02753; EC 2.7.1.-]
- GUC22_00235: PTS transporter subunit EIIC [K02761]
- GUC22_05545: PTS transporter subunit EIIC [K02761]
- chbC (GUC22_15325): PTS N,N'-diacetylchitobiose transporter subunit IIC [K02761]
- GUC22_23270: PTS cellobiose transporter subunit IIC [K02761]
- gatA (GUC22_03010): galactitol PTS system EIIA component [K02773; EC 2.7.1.200]
- gatB (GUC22_03005): galactitol PTS system EIIB component [K02774; EC 2.7.1.200]
- GUC22_06965: PTS glucose transporter subunit IIA [K02777; EC 2.7.1.-]
- ptsG (GUC22_16155): glucose PTS system EIICB or EIICBA component [K02779; EC 2.7.1.199]
- srlB (GUC22_05710): glucitol/sorbitol PTS system EIIA component [K02781; EC 2.7.1.198]
- srlE (GUC22_05715): glucitol/sorbitol PTS system EIIB component [K02782; EC 2.7.1.198]
- srlA (GUC22_05720): glucitol/sorbitol PTS system EIIC component [K02783]
- ptsH (GUC22_06975): phosphocarrier protein Hpr [K02784]
- malX (GUC22_11635): maltose/glucose PTS system EIICB component [K02791; EC 2.7.1.199, 2.7.1.208]
- nagE (GUC22_19090): N-acetylglucosamine PTS system EIICBA or EIICB component [K02804; EC 2.7.1.193]
- ptsN (GUC22_02625): nitrogen PTS system EIIA component [K02806; EC 2.7.1.-]
- GUC22_25515: PTS sorbose transporter subunit IIA [K02812; EC 2.7.1.206]
- treB (GUC22_24070): trehalose PTS system EIIBC or EIIBCA component [K02819; EC 2.7.1.201]
- GUC22_07370: PTS ascorbate transporter subunit IIC [K03475]
- GUC22_26705: PTS sugar transporter subunit IIC [K03475]
- ptsI (GUC22_06970): phosphoenolpyruvate-protein phosphotransferase (PTS system enzyme I) [K08483; EC 2.7.3.9]
- ptsP (GUC22_04560): phosphotransferase system, enzyme I, PtsP [K08484; EC 2.7.3.9]
- npr (GUC22_02615): phosphocarrier protein NPr [K08485]
- murP (GUC22_00270): N-acetylmuramic acid PTS system EIICB component [K11192; EC 2.7.1.192]
- GUC22_26740: PTS sugar transporter subunit IIC [K19508]
